One subsystem of Path2Models BMID000000142061, a genome-scale metabolic model of Helicobacter pylori (strain Gambia94/24): 13 reactions and 9 genes.
The model assigns no subsystems; reactions are grouped by the KEGG pathway of their KEGG reaction, so a group may be only a fragment of its pathway. Arrows are two-way because the pipeline did not curate directions.

1. UDP-N-acetylmuramoyl-L-alanyl-D-glutamyl-meso-2,6-diaminoheptanedioate:D-alanyl-D-alanine ligase(ADP-forming), EC 6.3.2.10, 6.3.2.15
   H(+) + UDP-N-acetylmuramoyl-L-alanyl-D-glutamyl-6-carboxy-L-lysyl-D-alanyl-D-alanine + ADP + phosphate <=> UDP-N-acetylmuramoyl-L-alanyl-D-gamma-glutamyl-meso-2,6-diaminoheptanedioate(4-) + ATP + D-alanyl-D-alanine  (intracellular)
   Genes: HPGAM_03825

2. D-alanine:D-alanine ligase (ADP-forming), EC 6.3.2.4
   H(+) + D-alanyl-D-alanine + ADP + phosphate <=> 2 D-alanine zwitterion + ATP  (intracellular)
   Genes: HPGAM_03815

3. UDP-N-acetylmuramoyl-L-alanyl-D-glutamyl-L-lysine:alanyl-D-alanine ligase (ADP-forming), EC 6.3.2.10
   H(+) + ADP + UDP-N-acetyl-alpha-D-muramoyl-L-alanyl-gamma-D-glutamyl-L-lysyl-D-alanyl-D-alanine + phosphate <=> ATP + D-alanyl-D-alanine + UDP-N-acetylmuramoyl-L-alanyl-D-gamma-glutamyl-L-lysine(3-)  (intracellular)
   Genes: HPGAM_03825

4. UDP-N-acetylmuramoyl-L-alanyl-D-glutamate:(L)-meso-2,6-diaminoheptanedioate gamma-ligase (ADP-forming), EC 6.3.2.13
   H(+) + UDP-N-acetylmuramoyl-L-alanyl-D-gamma-glutamyl-meso-2,6-diaminoheptanedioate(4-) + ADP + phosphate <=> ATP + meso-2,6-diaminopimelic acid dizwitterion + UDP-N-acetylmuramoyl-L-alanyl-D-glutamate(4-)  (intracellular)
   Genes: HPGAM_07860

5. UDP-N-acetylmuramoyl-L-alanine:D-glutamate ligase(ADP-forming), EC 6.3.2.9
   H(+) + ADP + phosphate + UDP-N-acetylmuramoyl-L-alanyl-D-glutamate(4-) <=> UDP-N-acetylmuramoyl-L-alaninate(3-) + ATP + D-glutamate  (intracellular)
   Genes: HPGAM_02525

6. UDP-N-acetylmuramate:L-alanine ligase (ADP-forming), EC 6.3.2.8
   H(+) + UDP-N-acetylmuramoyl-L-alaninate(3-) + ADP + phosphate <=> ATP + L-alanine zwitterion + UDP-N-acetyl-alpha-D-muramate  (intracellular)
   Genes: HPGAM_03210

7. UDP-N-acetylmuramate:NADP+ oxidoreductase, EC 1.1.1.158
   H(+) + NADH(2-) + UDP-N-acetyl-3-O-(1-carboxylatovinyl)-alpha-D-glucosamine <=> UDP-N-acetyl-alpha-D-muramate + NAD(+)  (intracellular)
   Genes: HPGAM_07250

8. UDP-N-acetylmuramate:NADP+ oxidoreductase, EC 1.1.1.158
   H(+) + UDP-N-acetyl-3-O-(1-carboxylatovinyl)-alpha-D-glucosamine + NADPH <=> NADP(+) + UDP-N-acetyl-alpha-D-muramate  (intracellular)
   Genes: HPGAM_07250

9. UDP-N-acetyl-D-glucosamine:N-acetyl-alpha-D-muramyl(oyl-L-Ala-gamma-D-Glu-L-Lys-D-Ala-D-Ala)-diphosphoundecaprenol 4-beta-N-acetylglucosaminlytransferase, EC 2.4.1.227
   H(+) + undecaprenyldiphosphonato-N-acetyl-(N-acetylglucosaminyl)muramoyl-L-alanyl-gamma-D-glutamyl-L-lysyl-D-alanyl-D-alanine + UDP <=> undecaprenyldiphosphonato-N-acetylmuramoyl-L-alanyl-D-gamma-glutamyl-L-lysyl-D-alanyl-D-alanine + UDP-N-acetyl-alpha-D-glucosamine(2-)  (intracellular)
   Genes: HPGAM_05960

10. UDPMurAc(oyl-L-Ala-D-gamma-Glu-L-Lys-D-Ala-D-Ala):undecaprenyl-phosphate phospho-N-acetylmuramoyl-pentapeptide-transferase, EC 2.7.8.13
   undecaprenyldiphosphonato-N-acetylmuramoyl-L-alanyl-D-gamma-glutamyl-L-lysyl-D-alanyl-D-alanine + UMP(2-) <=> UDP-N-acetyl-alpha-D-muramoyl-L-alanyl-gamma-D-glutamyl-L-lysyl-D-alanyl-D-alanine + ditrans,octacis-undecaprenyl phosphate  (intracellular)
   Genes: HPGAM_02520

11. UDP-N-acetylmuramoyl-L-alanyl-gamma-D-glutamyl-meso-2,6-diaminopimeloyl-D-alanyl-D-alanine:undecaprenyl-phosphate phospho-N-acetylmuramoyl-pentapeptide-transferase, EC 2.7.8.13
   UDP-N-acetylmuramoyl-L-alanyl-D-glutamyl-6-carboxy-L-lysyl-D-alanyl-D-alanine + ditrans,octacis-undecaprenyl phosphate <=> N-acetylmuramoyl-L-alanyl-D-glutamyl-meso-2,6-diaminopimelyl-D-alanyl-D-alanine-diphosphoundecaprenol + UMP(2-)  (intracellular)
   Genes: HPGAM_02520

12. UDP-N-acetyl-D-glucosamine:undecaprenyl-diphospho-N-acetylmuramoyl-L-alanyl-gamma-D-glutamyl-meso-2,6-diaminopimeloyl-D-alanyl-D-alanine 4-beta-N-acetylglucosaminlytransferase, EC 2.4.1.227
   H(+) + N-acetylmuramoyl-L-alanyl-D-glutamyl-meso-2,6-diaminopimelyl-D-alanyl-D-alanine-diphosphoundecaprenyl-N-acetylglucosamine + UDP <=> N-acetylmuramoyl-L-alanyl-D-glutamyl-meso-2,6-diaminopimelyl-D-alanyl-D-alanine-diphosphoundecaprenol + UDP-N-acetyl-alpha-D-glucosamine(2-)  (intracellular)
   Genes: HPGAM_05960

13. Phosphoenolpyruvate:UDP-N-acetyl-D-glucosamine 1-carboxyvinyl-transferase, EC 2.5.1.7
   UDP-N-acetyl-alpha-D-glucosamine(2-) + phosphoenolpyruvate <=> UDP-N-acetyl-3-O-(1-carboxylatovinyl)-alpha-D-glucosamine + phosphate  (intracellular)
   Genes: HPGAM_03345

Subsystem: Peptidoglycan biosynthesis